One subsystem of ecModel_batch (SysBioChalmers/EnzymeConstrained_humanModels), a genome-scale metabolic model of Homo sapiens: 142 reactions and 53 genes.

reaction | equation | compartment | EC | gene rule | PMID
(arm) | glucosylceramide pool + H2O → pmet_HMR_0787 | lysosome | - | GBA1 or SAPCD1 | -
(No1) | 7.9365e-06 prot_P04062 [extracellular] + pmet_HMR_0787 [lysosome] → ceramide pool [lysosome] + glucose [lysosome] | several | - | GBA1 | -
(No2) | pmet_HMR_0787 [lysosome] + 7.9365e-06 prot_Q5SSQ6 [extracellular] → ceramide pool [lysosome] + glucose [lysosome] | several | - | SAPCD1 | -
(No1) | dehydroepiandrosterone sulfate [cytosol] + H2O [cytosol] + 4.2867e-05 prot_P08842 [extracellular] → dehydroepiandrosterone [cytosol] + H+ [cytosol] + sulfate [cytosol] | several | - | STS | -
(arm) | H2O + SM pool → pmet_HMR_0797 | lysosome | - | SMPD2 or SMPD4 or SMPD1 | -
(No1) | 6.193e-07 prot_O60906 [extracellular] + pmet_HMR_0797 [lysosome] → ceramide pool [lysosome] + H+ [lysosome] + phosphocholine [lysosome] | several | - | SMPD2 | -
(No2) | 6.193e-07 prot_Q9NXE4 [extracellular] + pmet_HMR_0797 [lysosome] → ceramide pool [lysosome] + H+ [lysosome] + phosphocholine [lysosome] | several | - | SMPD4 | -
(No3) | 6.193e-07 prot_P17405 [extracellular] + pmet_HMR_0797 [lysosome] → ceramide pool [lysosome] + H+ [lysosome] + phosphocholine [lysosome] | several | - | SMPD1 | -
(arm) | globoside + H2O → pmet_HMR_0808 | lysosome | - | HEXB or HEXD or HEXA | -
(No1) | 2.0032e-07 prot_P07686 [extracellular] + pmet_HMR_0808 [lysosome] → globotriaosylceramide [lysosome] + N-acetylgalactosamine [lysosome] | several | - | HEXB | -
(arm) | globotriaosylceramide + H2O → pmet_HMR_0804 | lysosome | - | HEXB or HEXD or HEXA | -
(No1) | 2.0032e-07 prot_P07686 [extracellular] + pmet_HMR_0804 [lysosome] → galactose [lysosome] + LacCer pool [lysosome] | several | - | HEXB | -
(No2) | 2.0032e-07 prot_Q8WVB3 [extracellular] + pmet_HMR_0804 [lysosome] → galactose [lysosome] + LacCer pool [lysosome] | several | - | HEXD | -
(No3) | 2.0032e-07 prot_P06865 [extracellular] + pmet_HMR_0804 [lysosome] → galactose [lysosome] + LacCer pool [lysosome] | several | - | HEXA | -
(No2) | 2.0032e-07 prot_Q8WVB3 [extracellular] + pmet_HMR_0808 [lysosome] → globotriaosylceramide [lysosome] + N-acetylgalactosamine [lysosome] | several | - | HEXD | -
(No3) | 2.0032e-07 prot_P06865 [extracellular] + pmet_HMR_0808 [lysosome] → globotriaosylceramide [lysosome] + N-acetylgalactosamine [lysosome] | several | - | HEXA | -
(No1) | H2O [lysosome] + psychosine [lysosome] + 0.00018275 prot_P54803 [extracellular] → galactose [lysosome] + sphingosine [lysosome] | several | - | GALC | -
(No1) | ceramide pool [cytosol] + UDP-galactose [cytosol] + 0.015246 prot_Q16880 [extracellular] → D-galactosyl-N-acylsphingosine [cytosol] + H+ [cytosol] + UDP [cytosol] | several | - | UGT8 | -
(arm) | D-galactosyl-N-acylsphingosine + UDP-galactose → pmet_HMR_0924 | cytosol | - | GLT8D1 or B4GALT7 or PIGV or PIGB or POMGNT1 or B4GALT1 or UGGT2 or GALNT7 or B4GALT2 or B4GALT6 or PIGZ or B4GALT4 or STT3A or UGGT1 or PIGM or OGT or B4GALT5 or B4GALT3 or B3GALNT2 or POGLUT1 or STT3B or MGAT5B or B3GNT2 or POFUT3 or QTGAL or B3GNT4 or B3GNT5 or B3GNT8 or B3GNT3 or B4GALNT4 or B3GALT5 or B3GLCT or FUT4 or POFUT4 or B3GNT9 | -
(No1) | 5.4616e-08 prot_Q68CQ7 [extracellular] + pmet_HMR_0924 [cytosol] → digalactosylceramide [cytosol] + H+ [cytosol] + UDP [cytosol] | several | - | GLT8D1 | -
(No2) | 5.4616e-08 prot_Q9UBV7 [extracellular] + pmet_HMR_0924 [cytosol] → digalactosylceramide [cytosol] + H+ [cytosol] + UDP [cytosol] | several | - | B4GALT7 | -
(No3) | 5.4616e-08 prot_Q9NUD9 [extracellular] + pmet_HMR_0924 [cytosol] → digalactosylceramide [cytosol] + H+ [cytosol] + UDP [cytosol] | several | - | PIGV | -
(No4) | 5.4616e-08 prot_Q92521 [extracellular] + pmet_HMR_0924 [cytosol] → digalactosylceramide [cytosol] + H+ [cytosol] + UDP [cytosol] | several | - | PIGB | -
(No5) | 5.4616e-08 prot_Q8WZA1 [extracellular] + pmet_HMR_0924 [cytosol] → digalactosylceramide [cytosol] + H+ [cytosol] + UDP [cytosol] | several | - | POMGNT1 | -
(No6) | 5.4616e-08 prot_P15291 [extracellular] + pmet_HMR_0924 [cytosol] → digalactosylceramide [cytosol] + H+ [cytosol] + UDP [cytosol] | several | - | B4GALT1 | -
(No7) | 5.4616e-08 prot_Q9NYU1 [extracellular] + pmet_HMR_0924 [cytosol] → digalactosylceramide [cytosol] + H+ [cytosol] + UDP [cytosol] | several | - | UGGT2 | -
(No8) | 5.4616e-08 prot_Q86SF2 [extracellular] + pmet_HMR_0924 [cytosol] → digalactosylceramide [cytosol] + H+ [cytosol] + UDP [cytosol] | several | - | GALNT7 | -
(No9) | 5.4616e-08 prot_O60909 [extracellular] + pmet_HMR_0924 [cytosol] → digalactosylceramide [cytosol] + H+ [cytosol] + UDP [cytosol] | several | - | B4GALT2 | -
(No10) | 5.4616e-08 prot_Q9UBX8 [extracellular] + pmet_HMR_0924 [cytosol] → digalactosylceramide [cytosol] + H+ [cytosol] + UDP [cytosol] | several | - | B4GALT6 | -
(No11) | 5.4616e-08 prot_Q86VD9 [extracellular] + pmet_HMR_0924 [cytosol] → digalactosylceramide [cytosol] + H+ [cytosol] + UDP [cytosol] | several | - | PIGZ | -
(No12) | 7.716e-05 prot_O60513 [extracellular] + pmet_HMR_0924 [cytosol] → digalactosylceramide [cytosol] + H+ [cytosol] + UDP [cytosol] | several | - | B4GALT4 | -
(No13) | 0.024172 prot_P46977 [extracellular] + pmet_HMR_0924 [cytosol] → digalactosylceramide [cytosol] + H+ [cytosol] + UDP [cytosol] | several | - | STT3A | -
(No14) | 5.4616e-08 prot_Q9NYU2 [extracellular] + pmet_HMR_0924 [cytosol] → digalactosylceramide [cytosol] + H+ [cytosol] + UDP [cytosol] | several | - | UGGT1 | -
(No15) | 5.4616e-08 prot_Q9H3S5 [extracellular] + pmet_HMR_0924 [cytosol] → digalactosylceramide [cytosol] + H+ [cytosol] + UDP [cytosol] | several | - | PIGM | -
(No16) | 0.00011201 prot_O15294 [extracellular] + pmet_HMR_0924 [cytosol] → digalactosylceramide [cytosol] + H+ [cytosol] + UDP [cytosol] | several | - | OGT | -
(No17) | 5.4616e-08 prot_O43286 [extracellular] + pmet_HMR_0924 [cytosol] → digalactosylceramide [cytosol] + H+ [cytosol] + UDP [cytosol] | several | - | B4GALT5 | -
(No18) | 5.4616e-08 prot_O60512 [extracellular] + pmet_HMR_0924 [cytosol] → digalactosylceramide [cytosol] + H+ [cytosol] + UDP [cytosol] | several | - | B4GALT3 | -
(No19) | 5.4616e-08 prot_Q8NCR0 [extracellular] + pmet_HMR_0924 [cytosol] → digalactosylceramide [cytosol] + H+ [cytosol] + UDP [cytosol] | several | - | B3GALNT2 | -
(No20) | 0.0076523 prot_Q8NBL1 [extracellular] + pmet_HMR_0924 [cytosol] → digalactosylceramide [cytosol] + H+ [cytosol] + UDP [cytosol] | several | - | POGLUT1 | -
(No21) | 0.024172 prot_Q8TCJ2 [extracellular] + pmet_HMR_0924 [cytosol] → digalactosylceramide [cytosol] + H+ [cytosol] + UDP [cytosol] | several | - | STT3B | -
(No22) | 1.3774e-06 prot_Q3V5L5 [extracellular] + pmet_HMR_0924 [cytosol] → digalactosylceramide [cytosol] + H+ [cytosol] + UDP [cytosol] | several | - | MGAT5B | -
(No23) | 0.0015694 prot_Q9NY97 [extracellular] + pmet_HMR_0924 [cytosol] → digalactosylceramide [cytosol] + H+ [cytosol] + UDP [cytosol] | several | - | B3GNT2 | -
(No24) | 5.4616e-08 prot_Q6P4F1 [extracellular] + pmet_HMR_0924 [cytosol] → digalactosylceramide [cytosol] + H+ [cytosol] + UDP [cytosol] | several | - | POFUT3 | -
(No25) | 5.4616e-08 prot_Q67FW5 [extracellular] + pmet_HMR_0924 [cytosol] → digalactosylceramide [cytosol] + H+ [cytosol] + UDP [cytosol] | several | - | QTGAL | -
(No26) | 0.0015694 prot_Q9C0J1 [extracellular] + pmet_HMR_0924 [cytosol] → digalactosylceramide [cytosol] + H+ [cytosol] + UDP [cytosol] | several | - | B3GNT4 | -
(No27) | 5.4616e-08 prot_Q9BYG0 [extracellular] + pmet_HMR_0924 [cytosol] → digalactosylceramide [cytosol] + H+ [cytosol] + UDP [cytosol] | several | - | B3GNT5 | -
(No28) | 5.4616e-08 prot_Q7Z7M8 [extracellular] + pmet_HMR_0924 [cytosol] → digalactosylceramide [cytosol] + H+ [cytosol] + UDP [cytosol] | several | - | B3GNT8 | -
(No29) | 0.0015694 prot_Q9Y2A9 [extracellular] + pmet_HMR_0924 [cytosol] → digalactosylceramide [cytosol] + H+ [cytosol] + UDP [cytosol] | several | - | B3GNT3 | -
(No30) | 5.4616e-08 prot_Q76KP1 [extracellular] + pmet_HMR_0924 [cytosol] → digalactosylceramide [cytosol] + H+ [cytosol] + UDP [cytosol] | several | - | B4GALNT4 | -
(No31) | 5.4616e-08 prot_Q9Y2C3 [extracellular] + pmet_HMR_0924 [cytosol] → digalactosylceramide [cytosol] + H+ [cytosol] + UDP [cytosol] | several | - | B3GALT5 | -
(No32) | 5.4616e-08 prot_Q6Y288 [extracellular] + pmet_HMR_0924 [cytosol] → digalactosylceramide [cytosol] + H+ [cytosol] + UDP [cytosol] | several | - | B3GLCT | -
(No33) | 5.4616e-08 prot_P22083 [extracellular] + pmet_HMR_0924 [cytosol] → digalactosylceramide [cytosol] + H+ [cytosol] + UDP [cytosol] | several | - | FUT4 | -
(No34) | 5.4616e-08 prot_Q495W5 [extracellular] + pmet_HMR_0924 [cytosol] → digalactosylceramide [cytosol] + H+ [cytosol] + UDP [cytosol] | several | - | POFUT4 | -
(No35) | 5.4616e-08 prot_Q6UX72 [extracellular] + pmet_HMR_0924 [cytosol] → digalactosylceramide [cytosol] + H+ [cytosol] + UDP [cytosol] | several | - | B3GNT9 | -
(No1) | ceramide pool [Golgi apparatus] + UDP-galactose [Golgi apparatus] + 0.015246 prot_Q16880 [extracellular] → D-galactosyl-N-acylsphingosine [Golgi apparatus] + H+ [Golgi apparatus] + UDP [Golgi apparatus] | several | - | UGT8 | -
(arm) | D-galactosyl-N-acylsphingosine + UDP-galactose → pmet_HMR_0925 | Golgi apparatus | - | GLT8D1 or B4GALT7 or PIGV or PIGB or POMGNT1 or B4GALT1 or UGGT2 or GALNT7 or B4GALT2 or B4GALT6 or PIGZ or B4GALT4 or STT3A or UGGT1 or PIGM or OGT or B4GALT5 or B4GALT3 or B3GALNT2 or POGLUT1 or STT3B or MGAT5B or B3GNT2 or POFUT3 or QTGAL or B3GNT4 or B3GNT5 or B3GNT8 or B3GNT3 or B4GALNT4 or B3GALT5 or B3GLCT or FUT4 or POFUT4 or B3GNT9 | -
(No1) | 5.4616e-08 prot_Q68CQ7 [extracellular] + pmet_HMR_0925 [Golgi apparatus] → digalactosylceramide [Golgi apparatus] + H+ [Golgi apparatus] + UDP [Golgi apparatus] | several | - | GLT8D1 | -
(No2) | 5.4616e-08 prot_Q9UBV7 [extracellular] + pmet_HMR_0925 [Golgi apparatus] → digalactosylceramide [Golgi apparatus] + H+ [Golgi apparatus] + UDP [Golgi apparatus] | several | - | B4GALT7 | -
(No3) | 5.4616e-08 prot_Q9NUD9 [extracellular] + pmet_HMR_0925 [Golgi apparatus] → digalactosylceramide [Golgi apparatus] + H+ [Golgi apparatus] + UDP [Golgi apparatus] | several | - | PIGV | -
(No4) | 5.4616e-08 prot_Q92521 [extracellular] + pmet_HMR_0925 [Golgi apparatus] → digalactosylceramide [Golgi apparatus] + H+ [Golgi apparatus] + UDP [Golgi apparatus] | several | - | PIGB | -
(No5) | 5.4616e-08 prot_Q8WZA1 [extracellular] + pmet_HMR_0925 [Golgi apparatus] → digalactosylceramide [Golgi apparatus] + H+ [Golgi apparatus] + UDP [Golgi apparatus] | several | - | POMGNT1 | -
(No6) | 5.4616e-08 prot_P15291 [extracellular] + pmet_HMR_0925 [Golgi apparatus] → digalactosylceramide [Golgi apparatus] + H+ [Golgi apparatus] + UDP [Golgi apparatus] | several | - | B4GALT1 | -
(No7) | 5.4616e-08 prot_Q9NYU1 [extracellular] + pmet_HMR_0925 [Golgi apparatus] → digalactosylceramide [Golgi apparatus] + H+ [Golgi apparatus] + UDP [Golgi apparatus] | several | - | UGGT2 | -
(No8) | 5.4616e-08 prot_Q86SF2 [extracellular] + pmet_HMR_0925 [Golgi apparatus] → digalactosylceramide [Golgi apparatus] + H+ [Golgi apparatus] + UDP [Golgi apparatus] | several | - | GALNT7 | -
(No9) | 5.4616e-08 prot_O60909 [extracellular] + pmet_HMR_0925 [Golgi apparatus] → digalactosylceramide [Golgi apparatus] + H+ [Golgi apparatus] + UDP [Golgi apparatus] | several | - | B4GALT2 | -
(No10) | 5.4616e-08 prot_Q9UBX8 [extracellular] + pmet_HMR_0925 [Golgi apparatus] → digalactosylceramide [Golgi apparatus] + H+ [Golgi apparatus] + UDP [Golgi apparatus] | several | - | B4GALT6 | -
(No11) | 5.4616e-08 prot_Q86VD9 [extracellular] + pmet_HMR_0925 [Golgi apparatus] → digalactosylceramide [Golgi apparatus] + H+ [Golgi apparatus] + UDP [Golgi apparatus] | several | - | PIGZ | -
(No12) | 7.716e-05 prot_O60513 [extracellular] + pmet_HMR_0925 [Golgi apparatus] → digalactosylceramide [Golgi apparatus] + H+ [Golgi apparatus] + UDP [Golgi apparatus] | several | - | B4GALT4 | -
(No13) | 0.024172 prot_P46977 [extracellular] + pmet_HMR_0925 [Golgi apparatus] → digalactosylceramide [Golgi apparatus] + H+ [Golgi apparatus] + UDP [Golgi apparatus] | several | - | STT3A | -
(No14) | 5.4616e-08 prot_Q9NYU2 [extracellular] + pmet_HMR_0925 [Golgi apparatus] → digalactosylceramide [Golgi apparatus] + H+ [Golgi apparatus] + UDP [Golgi apparatus] | several | - | UGGT1 | -
(No15) | 5.4616e-08 prot_Q9H3S5 [extracellular] + pmet_HMR_0925 [Golgi apparatus] → digalactosylceramide [Golgi apparatus] + H+ [Golgi apparatus] + UDP [Golgi apparatus] | several | - | PIGM | -
(No16) | 0.00011201 prot_O15294 [extracellular] + pmet_HMR_0925 [Golgi apparatus] → digalactosylceramide [Golgi apparatus] + H+ [Golgi apparatus] + UDP [Golgi apparatus] | several | - | OGT | -
(No17) | 5.4616e-08 prot_O43286 [extracellular] + pmet_HMR_0925 [Golgi apparatus] → digalactosylceramide [Golgi apparatus] + H+ [Golgi apparatus] + UDP [Golgi apparatus] | several | - | B4GALT5 | -
(No18) | 5.4616e-08 prot_O60512 [extracellular] + pmet_HMR_0925 [Golgi apparatus] → digalactosylceramide [Golgi apparatus] + H+ [Golgi apparatus] + UDP [Golgi apparatus] | several | - | B4GALT3 | -
(No19) | 5.4616e-08 prot_Q8NCR0 [extracellular] + pmet_HMR_0925 [Golgi apparatus] → digalactosylceramide [Golgi apparatus] + H+ [Golgi apparatus] + UDP [Golgi apparatus] | several | - | B3GALNT2 | -
(No20) | 0.0076523 prot_Q8NBL1 [extracellular] + pmet_HMR_0925 [Golgi apparatus] → digalactosylceramide [Golgi apparatus] + H+ [Golgi apparatus] + UDP [Golgi apparatus] | several | - | POGLUT1 | -
(No21) | 0.024172 prot_Q8TCJ2 [extracellular] + pmet_HMR_0925 [Golgi apparatus] → digalactosylceramide [Golgi apparatus] + H+ [Golgi apparatus] + UDP [Golgi apparatus] | several | - | STT3B | -
(No22) | 1.3774e-06 prot_Q3V5L5 [extracellular] + pmet_HMR_0925 [Golgi apparatus] → digalactosylceramide [Golgi apparatus] + H+ [Golgi apparatus] + UDP [Golgi apparatus] | several | - | MGAT5B | -
(No23) | 0.0015694 prot_Q9NY97 [extracellular] + pmet_HMR_0925 [Golgi apparatus] → digalactosylceramide [Golgi apparatus] + H+ [Golgi apparatus] + UDP [Golgi apparatus] | several | - | B3GNT2 | -
(No24) | 5.4616e-08 prot_Q6P4F1 [extracellular] + pmet_HMR_0925 [Golgi apparatus] → digalactosylceramide [Golgi apparatus] + H+ [Golgi apparatus] + UDP [Golgi apparatus] | several | - | POFUT3 | -
(No25) | 5.4616e-08 prot_Q67FW5 [extracellular] + pmet_HMR_0925 [Golgi apparatus] → digalactosylceramide [Golgi apparatus] + H+ [Golgi apparatus] + UDP [Golgi apparatus] | several | - | QTGAL | -
(No26) | 0.0015694 prot_Q9C0J1 [extracellular] + pmet_HMR_0925 [Golgi apparatus] → digalactosylceramide [Golgi apparatus] + H+ [Golgi apparatus] + UDP [Golgi apparatus] | several | - | B3GNT4 | -
(No27) | 5.4616e-08 prot_Q9BYG0 [extracellular] + pmet_HMR_0925 [Golgi apparatus] → digalactosylceramide [Golgi apparatus] + H+ [Golgi apparatus] + UDP [Golgi apparatus] | several | - | B3GNT5 | -
(No28) | 5.4616e-08 prot_Q7Z7M8 [extracellular] + pmet_HMR_0925 [Golgi apparatus] → digalactosylceramide [Golgi apparatus] + H+ [Golgi apparatus] + UDP [Golgi apparatus] | several | - | B3GNT8 | -
(No29) | 0.0015694 prot_Q9Y2A9 [extracellular] + pmet_HMR_0925 [Golgi apparatus] → digalactosylceramide [Golgi apparatus] + H+ [Golgi apparatus] + UDP [Golgi apparatus] | several | - | B3GNT3 | -
(No30) | 5.4616e-08 prot_Q76KP1 [extracellular] + pmet_HMR_0925 [Golgi apparatus] → digalactosylceramide [Golgi apparatus] + H+ [Golgi apparatus] + UDP [Golgi apparatus] | several | - | B4GALNT4 | -
(No31) | 5.4616e-08 prot_Q9Y2C3 [extracellular] + pmet_HMR_0925 [Golgi apparatus] → digalactosylceramide [Golgi apparatus] + H+ [Golgi apparatus] + UDP [Golgi apparatus] | several | - | B3GALT5 | -
(No32) | 5.4616e-08 prot_Q6Y288 [extracellular] + pmet_HMR_0925 [Golgi apparatus] → digalactosylceramide [Golgi apparatus] + H+ [Golgi apparatus] + UDP [Golgi apparatus] | several | - | B3GLCT | -
(No33) | 5.4616e-08 prot_P22083 [extracellular] + pmet_HMR_0925 [Golgi apparatus] → digalactosylceramide [Golgi apparatus] + H+ [Golgi apparatus] + UDP [Golgi apparatus] | several | - | FUT4 | -
(No34) | 5.4616e-08 prot_Q495W5 [extracellular] + pmet_HMR_0925 [Golgi apparatus] → digalactosylceramide [Golgi apparatus] + H+ [Golgi apparatus] + UDP [Golgi apparatus] | several | - | POFUT4 | -
(No35) | 5.4616e-08 prot_Q6UX72 [extracellular] + pmet_HMR_0925 [Golgi apparatus] → digalactosylceramide [Golgi apparatus] + H+ [Golgi apparatus] + UDP [Golgi apparatus] | several | - | B3GNT9 | -
(No1) | ceramide pool [endoplasmic reticulum] + UDP-galactose [endoplasmic reticulum] + 0.015246 prot_Q16880 [extracellular] → D-galactosyl-N-acylsphingosine [endoplasmic reticulum] + H+ [endoplasmic reticulum] + UDP [endoplasmic reticulum] | several | - | UGT8 | -
(arm) | glucosylceramide pool + UDP-galactose → pmet_HMR_0926 | cytosol | - | GLT8D1 or B4GALT7 or PIGV or PIGB or POMGNT1 or B4GALT1 or UGGT2 or GALNT7 or B4GALT2 or B4GALT6 or PIGZ or B4GALT4 or STT3A or UGGT1 or PIGM or OGT or B4GALT5 or B4GALT3 or B3GALNT2 or POGLUT1 or STT3B or MGAT5B or B3GNT2 or POFUT3 or QTGAL or B3GNT4 or B3GNT5 or B3GNT8 or B3GNT3 or B4GALNT4 or B3GALT5 or B3GLCT or FUT4 or POFUT4 or B3GNT9 | -
(No1) | 5.4616e-08 prot_Q68CQ7 [extracellular] + pmet_HMR_0926 [cytosol] → H+ [cytosol] + LacCer pool [cytosol] + UDP [cytosol] | several | - | GLT8D1 | -
(No2) | 5.4616e-08 prot_Q9UBV7 [extracellular] + pmet_HMR_0926 [cytosol] → H+ [cytosol] + LacCer pool [cytosol] + UDP [cytosol] | several | - | B4GALT7 | -
(No3) | 5.4616e-08 prot_Q9NUD9 [extracellular] + pmet_HMR_0926 [cytosol] → H+ [cytosol] + LacCer pool [cytosol] + UDP [cytosol] | several | - | PIGV | -
(No4) | 5.4616e-08 prot_Q92521 [extracellular] + pmet_HMR_0926 [cytosol] → H+ [cytosol] + LacCer pool [cytosol] + UDP [cytosol] | several | - | PIGB | -
(No5) | 5.4616e-08 prot_Q8WZA1 [extracellular] + pmet_HMR_0926 [cytosol] → H+ [cytosol] + LacCer pool [cytosol] + UDP [cytosol] | several | - | POMGNT1 | -
(No6) | 5.4616e-08 prot_P15291 [extracellular] + pmet_HMR_0926 [cytosol] → H+ [cytosol] + LacCer pool [cytosol] + UDP [cytosol] | several | - | B4GALT1 | -
(No7) | 5.4616e-08 prot_Q9NYU1 [extracellular] + pmet_HMR_0926 [cytosol] → H+ [cytosol] + LacCer pool [cytosol] + UDP [cytosol] | several | - | UGGT2 | -
(No8) | 5.4616e-08 prot_Q86SF2 [extracellular] + pmet_HMR_0926 [cytosol] → H+ [cytosol] + LacCer pool [cytosol] + UDP [cytosol] | several | - | GALNT7 | -
(No9) | 5.4616e-08 prot_O60909 [extracellular] + pmet_HMR_0926 [cytosol] → H+ [cytosol] + LacCer pool [cytosol] + UDP [cytosol] | several | - | B4GALT2 | -
(No10) | 5.4616e-08 prot_Q9UBX8 [extracellular] + pmet_HMR_0926 [cytosol] → H+ [cytosol] + LacCer pool [cytosol] + UDP [cytosol] | several | - | B4GALT6 | -
(No11) | 5.4616e-08 prot_Q86VD9 [extracellular] + pmet_HMR_0926 [cytosol] → H+ [cytosol] + LacCer pool [cytosol] + UDP [cytosol] | several | - | PIGZ | -
(No12) | 7.716e-05 prot_O60513 [extracellular] + pmet_HMR_0926 [cytosol] → H+ [cytosol] + LacCer pool [cytosol] + UDP [cytosol] | several | - | B4GALT4 | -
(No13) | 0.024172 prot_P46977 [extracellular] + pmet_HMR_0926 [cytosol] → H+ [cytosol] + LacCer pool [cytosol] + UDP [cytosol] | several | - | STT3A | -
(No14) | 5.4616e-08 prot_Q9NYU2 [extracellular] + pmet_HMR_0926 [cytosol] → H+ [cytosol] + LacCer pool [cytosol] + UDP [cytosol] | several | - | UGGT1 | -
(No15) | 5.4616e-08 prot_Q9H3S5 [extracellular] + pmet_HMR_0926 [cytosol] → H+ [cytosol] + LacCer pool [cytosol] + UDP [cytosol] | several | - | PIGM | -
(No16) | 0.00011201 prot_O15294 [extracellular] + pmet_HMR_0926 [cytosol] → H+ [cytosol] + LacCer pool [cytosol] + UDP [cytosol] | several | - | OGT | -
(No17) | 5.4616e-08 prot_O43286 [extracellular] + pmet_HMR_0926 [cytosol] → H+ [cytosol] + LacCer pool [cytosol] + UDP [cytosol] | several | - | B4GALT5 | -
(No18) | 5.4616e-08 prot_O60512 [extracellular] + pmet_HMR_0926 [cytosol] → H+ [cytosol] + LacCer pool [cytosol] + UDP [cytosol] | several | - | B4GALT3 | -
(No19) | 5.4616e-08 prot_Q8NCR0 [extracellular] + pmet_HMR_0926 [cytosol] → H+ [cytosol] + LacCer pool [cytosol] + UDP [cytosol] | several | - | B3GALNT2 | -
(No20) | 0.0076523 prot_Q8NBL1 [extracellular] + pmet_HMR_0926 [cytosol] → H+ [cytosol] + LacCer pool [cytosol] + UDP [cytosol] | several | - | POGLUT1 | -
(No21) | 0.024172 prot_Q8TCJ2 [extracellular] + pmet_HMR_0926 [cytosol] → H+ [cytosol] + LacCer pool [cytosol] + UDP [cytosol] | several | - | STT3B | -
(No22) | 1.3774e-06 prot_Q3V5L5 [extracellular] + pmet_HMR_0926 [cytosol] → H+ [cytosol] + LacCer pool [cytosol] + UDP [cytosol] | several | - | MGAT5B | -
(No23) | 0.0015694 prot_Q9NY97 [extracellular] + pmet_HMR_0926 [cytosol] → H+ [cytosol] + LacCer pool [cytosol] + UDP [cytosol] | several | - | B3GNT2 | -
(No24) | 5.4616e-08 prot_Q6P4F1 [extracellular] + pmet_HMR_0926 [cytosol] → H+ [cytosol] + LacCer pool [cytosol] + UDP [cytosol] | several | - | POFUT3 | -
(No25) | 5.4616e-08 prot_Q67FW5 [extracellular] + pmet_HMR_0926 [cytosol] → H+ [cytosol] + LacCer pool [cytosol] + UDP [cytosol] | several | - | QTGAL | -
(No26) | 0.0015694 prot_Q9C0J1 [extracellular] + pmet_HMR_0926 [cytosol] → H+ [cytosol] + LacCer pool [cytosol] + UDP [cytosol] | several | - | B3GNT4 | -
(No27) | 5.4616e-08 prot_Q9BYG0 [extracellular] + pmet_HMR_0926 [cytosol] → H+ [cytosol] + LacCer pool [cytosol] + UDP [cytosol] | several | - | B3GNT5 | -
(No28) | 5.4616e-08 prot_Q7Z7M8 [extracellular] + pmet_HMR_0926 [cytosol] → H+ [cytosol] + LacCer pool [cytosol] + UDP [cytosol] | several | - | B3GNT8 | -
(No29) | 0.0015694 prot_Q9Y2A9 [extracellular] + pmet_HMR_0926 [cytosol] → H+ [cytosol] + LacCer pool [cytosol] + UDP [cytosol] | several | - | B3GNT3 | -
(No30) | 5.4616e-08 prot_Q76KP1 [extracellular] + pmet_HMR_0926 [cytosol] → H+ [cytosol] + LacCer pool [cytosol] + UDP [cytosol] | several | - | B4GALNT4 | -
(No31) | 5.4616e-08 prot_Q9Y2C3 [extracellular] + pmet_HMR_0926 [cytosol] → H+ [cytosol] + LacCer pool [cytosol] + UDP [cytosol] | several | - | B3GALT5 | -
(No32) | 5.4616e-08 prot_Q6Y288 [extracellular] + pmet_HMR_0926 [cytosol] → H+ [cytosol] + LacCer pool [cytosol] + UDP [cytosol] | several | - | B3GLCT | -
(No33) | 5.4616e-08 prot_P22083 [extracellular] + pmet_HMR_0926 [cytosol] → H+ [cytosol] + LacCer pool [cytosol] + UDP [cytosol] | several | - | FUT4 | -
(No34) | 5.4616e-08 prot_Q495W5 [extracellular] + pmet_HMR_0926 [cytosol] → H+ [cytosol] + LacCer pool [cytosol] + UDP [cytosol] | several | - | POFUT4 | -
(No35) | 5.4616e-08 prot_Q6UX72 [extracellular] + pmet_HMR_0926 [cytosol] → H+ [cytosol] + LacCer pool [cytosol] + UDP [cytosol] | several | - | B3GNT9 | -
HMR 0835 | GM2 + GM2A → GM2A-GM2 | lysosome | - | GM2A | -
(arm) | GM2A-GM2 + H2O → pmet_HMR_0836 | lysosome | - | HEXB or HEXD or HEXA | -
(No1) | 2.0032e-07 prot_P07686 [extracellular] + pmet_HMR_0836 [lysosome] → GM2A [lysosome] + GM3 [lysosome] + N-acetylgalactosamine [lysosome] | several | - | HEXB | -
(arm) | GM3 + H2O → pmet_HMR_0826 | lysosome | - | NEU3 or NEU1 | -
(No1) | 1.2077e-05 prot_Q9UQ49 [extracellular] + pmet_HMR_0826 [lysosome] → LacCer pool [lysosome] + N-acetylneuraminate [lysosome] | several | - | NEU3 | -
(No2) | 1.2077e-05 prot_Q99519 [extracellular] + pmet_HMR_0826 [lysosome] → LacCer pool [lysosome] + N-acetylneuraminate [lysosome] | several | - | NEU1 | -
(No2) | 2.0032e-07 prot_Q8WVB3 [extracellular] + pmet_HMR_0836 [lysosome] → GM2A [lysosome] + GM3 [lysosome] + N-acetylgalactosamine [lysosome] | several | - | HEXD | -
(No3) | 2.0032e-07 prot_P06865 [extracellular] + pmet_HMR_0836 [lysosome] → GM2A [lysosome] + GM3 [lysosome] + N-acetylgalactosamine [lysosome] | several | - | HEXA | -
(arm) | H2O + sulfatide → pmet_HMR_0790 | lysosome | - | ARSD or ARSA or ARSL | -
(No1) | 1.6534e-05 prot_P51689 [extracellular] + pmet_HMR_0790 [lysosome] → D-galactosyl-N-acylsphingosine [lysosome] + H+ [lysosome] + sulfate [lysosome] | several | - | ARSD | -
(No1) | D-galactosyl-N-acylsphingosine [lysosome] + PAPS [lysosome] + 0.0002572 prot_Q99999 [extracellular] → H+ [lysosome] + PAP [lysosome] + sulfatide [lysosome] | several | - | GAL3ST1 | -
(No1) | D-galactosyl-N-acylsphingosine [lysosome] + H2O [lysosome] + 0.00018275 prot_P54803 [extracellular] → ceramide pool [lysosome] + glucose [lysosome] | several | - | GALC | -
(No2) | 1.6534e-05 prot_P15289 [extracellular] + pmet_HMR_0790 [lysosome] → D-galactosyl-N-acylsphingosine [lysosome] + H+ [lysosome] + sulfate [lysosome] | several | - | ARSA | -
(No3) | 1.6534e-05 prot_P51690 [extracellular] + pmet_HMR_0790 [lysosome] → D-galactosyl-N-acylsphingosine [lysosome] + H+ [lysosome] + sulfate [lysosome] | several | - | ARSL | -

Subsystem: Glycosphingolipid metabolism